AGORA2 Escherichia coli NCCP15658: Heme synthesis
Organism: Escherichia coli NCCP15658
9 reactions and 11 genes.

- Fe2+ + Protoporphyrin -> 2 H+ + Protoheme in the cytosol. Ferrochelatase, Cytosol, encoded by WAI_RS0102645.
- Farnesyl diphosphate + H2O + Protoheme -> Heme O + Diphosphate in the cytosol. Heme O synthase (EC 2.5.1.-), encoded by WAI_RS0102410.
- L-Glutamate 1-semialdehyde <-> 5-Amino-4-oxopentanoate in the cytosol. glutamate-1-semialdehyde aminotransferase (EC 5.4.3.8), encoded by WAI_RS0100765.
- 2 5-Amino-4-oxopentanoate -> 2 H2O + H+ + Porphobilinogen in the cytosol. Porphobilinogen Synthase (EC 4.2.1.24), encoded by WAI_RS0102105.
- H2O + 4 Porphobilinogen -> Hydroxymethylbilane + 4 Ammonium in the cytosol. Hydroxymethylbilane Synthase (EC 2.5.1.61, 4.3.1.8), encoded by WAI_RS0123475.
- Hydroxymethylbilane -> H2O + Uroporphyrinogen III in the cytosol. Uroporphyrinogen-Iii Synthase (EC 4.2.1.75), encoded by (WP_000026069.1 or WAI_RS0123470) or (WP_001275870.1 or WAI_RS0101925).
- 4 H+ + Uroporphyrinogen III -> 4 CO2 + Coproporphyrinogen III in the cytosol. Uroporphyrinogen Decarboxylase (Uroporphyrinogen Iii) (EC 4.1.1.37), encoded by WAI_RS0124520.
- Coproporphyrinogen III + 2 H+ + O2 -> 2 CO2 + 2 H2O + Protoporphyrinogen IX in the cytosol. Coproporphyrinogen Oxidase (O2 Required) (EC 1.3.3.3), encoded by WAI_RS0116080.
- UroporphyrinogenI + 4 H+ -> 4 CO2 + Coproporphyrinogen I in the cytosol. uroporphyrinogen decarboxylase (uroporphyrinogen I) (EC 4.1.1.37), encoded by WAI_RS0124520.